Pathway: Nucleotide metabolism - Afipia carboxidovorans OM4
KEGG pathway oco01232
Organism: Afipia carboxidovorans OM4 (Prokaryotes > Bacteria > Alphaproteobacteria > Afipia)
Derived from the reference map by orthology, which does not show that the pathway is active here.
Class: Pathway map

Deoxyribonucleotide biosynthesis, ADP/GDP/CDP/UDP => dATP/dGTP/dCTP/dUTP (module M00053, complete in this genome)
1) ADP => dADP. dADP + Thioredoxin disulfide + H2O <=> Thioredoxin + ADP (R02017, EC 1.17.4.1). Catalysed by ribonucleoside-diphosphate reductase alpha chain: nrdJ (OCA4_c13090), nrdA (OCA4_c13200); ribonucleoside-diphosphate reductase beta chain: nrdB (OCA4_c13190).
2) dADP <=> dATP. ATP + dADP <=> ADP + dATP (R01137, EC 2.7.4.6). Catalysed by nucleoside-diphosphate kinase: ndk (OCA4_c16950).
3) New starting compound: GDP => dGDP. dGDP + Thioredoxin disulfide + H2O <=> GDP + Thioredoxin (R02019, EC 1.17.4.1). Catalysed by ribonucleoside-diphosphate reductase alpha chain: nrdJ, nrdA; ribonucleoside-diphosphate reductase beta chain: nrdB.
4) dGDP <=> dGTP. ATP + dGDP <=> ADP + dGTP (R01857, EC 2.7.4.6). Catalysed by nucleoside-diphosphate kinase: ndk.
5) New starting compound: CDP => dCDP. dCDP + Thioredoxin disulfide + H2O <=> Thioredoxin + CDP (R02024, EC 1.17.4.1). Catalysed by ribonucleoside-diphosphate reductase alpha chain: nrdJ, nrdA; ribonucleoside-diphosphate reductase beta chain: nrdB.
6) dCDP <=> dCTP. ATP + dCDP <=> ADP + dCTP (R02326, EC 2.7.4.6). Catalysed by nucleoside-diphosphate kinase: ndk.
7) New starting compound: UDP <=> dUDP. dUDP + Thioredoxin disulfide + H2O <=> Thioredoxin + UDP (R02018, EC 1.17.4.1). Catalysed by ribonucleoside-diphosphate reductase alpha chain: nrdJ, nrdA; ribonucleoside-diphosphate reductase beta chain: nrdB.
8) dUDP <=> dUTP. ATP + dUDP <=> ADP + dUTP (R02331, EC 2.7.4.6). Catalysed by nucleoside-diphosphate kinase: ndk.

Pyrimidine deoxyribonucleotide biosynthesis, UDP => dTTP (module M00938, complete in this genome)
1) UDP <=> dUDP. Reaction R02018 (nrdJ, nrdA, nrdB), as in step 7 of module M00053.
2) dUDP <=> dUTP. Reaction R02331 (ndk), as in step 8 of module M00053.
3) dUTP => dUMP. dUTP + H2O <=> dUMP + Diphosphate (R02100, EC 3.6.1.23). Catalysed by dUTP diphosphatase: dut (OCA4_c00460).
4) dUMP => dTMP. dUMP + 5,10-Methylenetetrahydrofolate <=> Dihydrofolate + dTMP (R02101, EC 2.1.1.45). Catalysed by thymidylate synthase: thyA (OCA4_c26950).
5) dTMP => dTDP. ATP + dTMP <=> ADP + dTDP (R02094, EC 2.7.4.9). Catalysed by dTMP kinase: tmk (OCA4_c19010).
6) dTDP <=> dTTP. ATP + dTDP <=> ADP + dTTP (R02093, EC 2.7.4.6). Catalysed by nucleoside-diphosphate kinase: ndk.

Guanine ribonucleotide biosynthesis, IMP => GDP,GTP (module M00050, complete in this genome)
1) IMP => Xanthosine 5'-phosphate. IMP + NAD+ + H2O <=> Xanthosine 5'-phosphate + NADH + H+ (R01130, EC 1.1.1.205). Catalysed by IMP dehydrogenase: guaB (OCA4_c15820).
2) Xanthosine 5'-phosphate => GMP. ATP + Xanthosine 5'-phosphate + Ammonia <=> AMP + Diphosphate + GMP (R01230, EC 6.3.5.2). Catalysed by GMP synthase (glutamine-hydrolysing): OCA4_c11940, guaA (OCA4_c15850). Alternatively: ATP + Xanthosine 5'-phosphate + L-Glutamine + H2O <=> AMP + Diphosphate + GMP + L-Glutamate (R01231, EC 6.3.5.2). Catalysed by GMP synthase (glutamine-hydrolysing): OCA4_c11940, guaA.
3) GMP <=> GDP. ATP + GMP <=> ADP + GDP (R00332, EC 2.7.4.8). Catalysed by guanylate kinase: gmk (OCA4_c16800).
4) GDP <=> GTP. ATP + GDP <=> ADP + GTP (R00330, EC 2.7.4.6). Catalysed by nucleoside-diphosphate kinase: ndk.

Pyrimidine ribonucleotide biosynthesis, UMP => UDP/UTP,CDP/CTP (module M00052, complete in this genome)
1) UMP <=> UDP. ATP + UMP <=> ADP + UDP (R00158, EC 2.7.4.22). Catalysed by uridylate kinase: pyrH (OCA4_c20650).
2) UDP <=> UTP. ATP + UDP <=> ADP + UTP (R00156, EC 2.7.4.6). Catalysed by nucleoside-diphosphate kinase: ndk.
3) UTP => CTP. ATP + UTP + Ammonia <=> ADP + Orthophosphate + CTP (R00571, EC 6.3.4.2). Catalysed by CTP synthase: pyrG (OCA4_c17340). Alternatively: ATP + UTP + L-Glutamine + H2O <=> ADP + Orthophosphate + CTP + L-Glutamate (R00573, EC 6.3.4.2). Catalysed by CTP synthase: pyrG.
4) CTP <=> CDP. ATP + CDP <=> ADP + CTP (R00570, EC 2.7.4.6). Catalysed by nucleoside-diphosphate kinase: ndk.

Adenine ribonucleotide degradation, AMP => Urate (module M00958, complete in this genome)
1) AMP => IMP. Reaction R00181. No gene is listed for this step.
2) IMP => Inosine. IMP + H2O <=> Inosine + Orthophosphate (R01126, EC 3.1.3.5). Catalysed by 5'/3'-nucleotidase: surE (OCA4_c17690).
3) From the substrate of step 1: AMP => Adenosine. AMP + H2O <=> Adenosine + Orthophosphate (R00183, EC 3.1.3.5). Catalysed by 5'/3'-nucleotidase: surE.
4) Adenosine => Inosine. Adenosine + H2O <=> Inosine + Ammonia (R01560, EC 3.5.4.4). Catalysed by purine-nucleoside/S-methyl-5'-thioadenosine phosphorylase / adenosine deaminase: OCA4_c09130.
5) Inosine <=> Hypoxanthine. Inosine + Orthophosphate <=> Hypoxanthine + alpha-D-Ribose 1-phosphate (R01863, EC 2.4.2.1). Catalysed by purine-nucleoside/S-methyl-5'-thioadenosine phosphorylase / adenosine deaminase: OCA4_c09130.
6) Hypoxanthine => Xanthine. Hypoxanthine + NAD+ + H2O <=> Xanthine + NADH + H+ (R01768, EC 1.17.1.4). Catalysed by xanthine dehydrogenase YagR molybdenum-binding subunit: xdhA2 (OCA4_c23830); xanthine dehydrogenase YagS FAD-binding subunit: OCA4_c23820; xanthine dehydrogenase small subunit: xdhA1 (OCA4_c07520); xanthine dehydrogenase large subunit: xdhB (OCA4_c07510); xanthine dehydrogenase YagT iron-sulfur-binding subunit: OCA4_c23810.
7) Xanthine => Urate. Xanthine + NAD+ + H2O <=> Urate + NADH + H+ (R02103, EC 1.17.1.4). Catalysed by xanthine dehydrogenase YagR molybdenum-binding subunit: xdhA2; xanthine dehydrogenase YagS FAD-binding subunit: OCA4_c23820; xanthine dehydrogenase small subunit: xdhA1; xanthine dehydrogenase large subunit: xdhB; xanthine dehydrogenase YagT iron-sulfur-binding subunit: OCA4_c23810.

Adenine ribonucleotide biosynthesis, IMP => ADP,ATP (module M00049, complete in this genome)
1) IMP => N6-(1,2-Dicarboxyethyl)-AMP. GTP + IMP + L-Aspartate <=> GDP + Orthophosphate + N6-(1,2-Dicarboxyethyl)-AMP (R01135, EC 6.3.4.4). Catalysed by adenylosuccinate synthase: purA (OCA4_c09500).
2) N6-(1,2-Dicarboxyethyl)-AMP => AMP. N6-(1,2-Dicarboxyethyl)-AMP <=> Fumarate + AMP (R01083, EC 4.3.2.2). Catalysed by adenylosuccinate lyase: purB (OCA4_c25240).
3) AMP <=> ADP. ATP + AMP <=> 2 ADP (R00127, EC 2.7.4.3). Catalysed by adenylate kinase: adk (OCA4_c23080).
4) ADP <=> ATP. ATP + NDP <=> ADP + Nucleoside triphosphate (R00331, EC 2.7.4.6). Catalysed by nucleoside-diphosphate kinase: ndk.

Guanine ribonucleotide degradation, GMP => Urate (module M00959, complete in this genome)
1) GMP => Guanosine. GMP + H2O <=> Guanosine + Orthophosphate (R01227, EC 3.1.3.5). Catalysed by 5'/3'-nucleotidase: surE.
2) Guanosine <=> Guanine. Guanosine + Orthophosphate <=> Guanine + alpha-D-Ribose 1-phosphate (R02147, EC 2.4.2.1). Catalysed by purine-nucleoside/S-methyl-5'-thioadenosine phosphorylase / adenosine deaminase: OCA4_c09130.
3) Guanine => Xanthine. Guanine + H2O <=> Xanthine + Ammonia (R01676, EC 3.5.4.3). Catalysed by guanine deaminase: OCA4_c09030, OCA4_c20340.
4) Xanthine => Urate. Reaction R02103 (xdhA2, OCA4_c23820, xdhA1, xdhB, OCA4_c23810), as in step 7 of module M00958.

Further reactions
* Adenine <=> AMP. AMP + Diphosphate <=> Adenine + 5-Phospho-alpha-D-ribose 1-diphosphate (R00190, EC 2.4.2.7). Catalysed by adenine phosphoribosyltransferase: apt (OCA4_c10980).
* dGTP => Deoxyguanosine. dGTP + H2O <=> Deoxyguanosine + Triphosphate (R01856, EC 3.1.5.1). Catalysed by dGTPase: OCA4_c17580.
* dGMP => Deoxyguanosine. dGMP + H2O <=> Deoxyguanosine + Orthophosphate (R01968, EC 3.1.3.5, 3.1.3.89). Catalysed by 5'/3'-nucleotidase: surE; 5'-nucleotidase: OCA4_c11480.
* Guanine => GMP. GMP + Diphosphate <=> Guanine + 5-Phospho-alpha-D-ribose 1-diphosphate (R01229, EC 2.4.2.22). Catalysed by xanthine phosphoribosyltransferase: gpt (OCA4_c24820).
* dGMP <=> dGDP. ATP + dGMP <=> ADP + dGDP (R02090, EC 2.7.4.8). Catalysed by guanylate kinase: gmk.
* Cytosine => Uracil. Cytosine + H2O <=> Uracil + Ammonia (R00974, EC 3.5.4.1). Catalysed by cytosine/creatinine deaminase: codA (OCA4_c32670).
* UMP => Uridine. UMP + H2O <=> Uridine + Orthophosphate (R00963, EC 3.1.3.5). Catalysed by 5'/3'-nucleotidase: surE.
* CMP => Cytidine. CMP + H2O <=> Cytidine + Orthophosphate (R00511, EC 3.1.3.5). Catalysed by 5'/3'-nucleotidase: surE.
* CMP <=> CDP. ATP + CMP <=> ADP + CDP (R00512, EC 2.7.4.25). Catalysed by CMP/dCMP kinase: cmk (OCA4_c00630).
* dUMP => dUDP. ATP + dUMP <=> ADP + dUDP (R02098, EC 2.7.4.9). Catalysed by dTMP kinase: tmk.
* dUMP => Deoxyuridine. dUMP + H2O <=> Deoxyuridine + Orthophosphate (R02102, EC 3.1.3.5, 3.1.3.89). Catalysed by 5'/3'-nucleotidase: surE; 5'-nucleotidase: OCA4_c11480.
* dCMP => Deoxycytidine. dCMP + H2O <=> Deoxycytidine + Orthophosphate (R01664, EC 3.1.3.5, 3.1.3.89). Catalysed by 5'/3'-nucleotidase: surE; 5'-nucleotidase: OCA4_c11480.
* dCMP <=> dCDP. ATP + dCMP <=> ADP + dCDP (R01665, EC 2.7.4.25). Catalysed by CMP/dCMP kinase: cmk.
* dCTP => dUTP. dCTP + H2O <=> dUTP + Ammonia (R02325, EC 3.5.4.13). Catalysed by dCTP deaminase: OCA4_c32340.
* dTMP => Thymidine. dTMP + H2O <=> Thymidine + Orthophosphate (R01569, EC 3.1.3.5, 3.1.3.89). Catalysed by 5'/3'-nucleotidase: surE; 5'-nucleotidase: OCA4_c11480.
* dTTP => dTMP. dTTP + H2O <=> dTMP + Diphosphate (R11323, EC 3.6.1.9, 3.6.1.-). Catalysed by nucleoside triphosphate diphosphatase: mazG (OCA4_c19250); nucleoside triphosphate pyrophosphatase: OCA4_c01450, OCA4_c31650.
* Adenosine <=> Adenine. Adenosine + Orthophosphate <=> Adenine + alpha-D-Ribose 1-phosphate (R01561, EC 2.4.2.1). Catalysed by purine-nucleoside/S-methyl-5'-thioadenosine phosphorylase / adenosine deaminase: OCA4_c09130.
* Xanthine => Xanthosine 5'-phosphate. Xanthosine 5'-phosphate + Diphosphate <=> Xanthine + 5-Phospho-alpha-D-ribose 1-diphosphate (R02142, EC 2.4.2.22). Catalysed by xanthine phosphoribosyltransferase: gpt.
* Xanthosine 5'-phosphate => Xanthosine. Xanthosine 5'-phosphate + H2O <=> Xanthosine + Orthophosphate (R02719, EC 3.1.3.5). Catalysed by 5'/3'-nucleotidase: surE.
* ATP => AMP. ATP + H2O <=> AMP + Diphosphate (R00087, EC 3.6.1.9). Catalysed by nucleoside triphosphate diphosphatase: mazG.
* GTP => GMP. GTP + H2O <=> GMP + Diphosphate (R00426, EC 3.6.1.9). Catalysed by nucleoside triphosphate diphosphatase: mazG.
* UTP => UMP. UTP + H2O <=> UMP + Diphosphate (R00662, EC 3.6.1.9, 3.6.1.-). Catalysed by nucleoside triphosphate diphosphatase: mazG; nucleoside triphosphate pyrophosphatase: OCA4_c01450, OCA4_c31650.
* CTP => CMP. CTP + H2O <=> CMP + Diphosphate (R00515, EC 3.6.1.9, 3.6.1.-). Catalysed by nucleoside triphosphate diphosphatase: mazG; nucleoside triphosphate pyrophosphatase: OCA4_c01450, OCA4_c31650.
* XTP => Xanthosine 5'-phosphate. XTP + H2O <=> Xanthosine 5'-phosphate + Diphosphate (R02720, EC 3.6.1.66). Catalysed by XTP/dITP diphosphohydrolase: OCA4_c01190.
* dIDP <=> dITP. ATP + dIDP <=> ADP + dITP (R03530, EC 2.7.4.6). Catalysed by nucleoside-diphosphate kinase: ndk.
* dITP => 2'-Deoxyinosine 5'-phosphate. dITP + H2O <=> 2'-Deoxyinosine 5'-phosphate + Diphosphate (R03531, EC 3.6.1.66). Catalysed by XTP/dITP diphosphohydrolase: OCA4_c01190.
* 2'-Deoxyinosine 5'-phosphate => Deoxyinosine. 2'-Deoxyinosine 5'-phosphate + H2O <=> Deoxyinosine + Orthophosphate (R12958, EC 3.1.3.5, 3.1.3.89). Catalysed by 5'/3'-nucleotidase: surE; 5'-nucleotidase: OCA4_c11480.
* IDP <=> ITP. ATP + IDP <=> ADP + ITP (R00722, EC 2.7.4.6). Catalysed by nucleoside-diphosphate kinase: ndk.
* dAMP <=> dADP. ATP + dAMP <=> ADP + dADP (R01547, EC 2.7.4.3). Catalysed by adenylate kinase: adk.
* dAMP => Deoxyadenosine. dAMP + H2O <=> Deoxyadenosine + Orthophosphate (R02088, EC 3.1.3.5, 3.1.3.89). Catalysed by 5'/3'-nucleotidase: surE; 5'-nucleotidase: OCA4_c11480.

Modules complete in this genome
* Adenine ribonucleotide biosynthesis, IMP => ADP,ATP (M00049)
* Guanine ribonucleotide biosynthesis, IMP => GDP,GTP (M00050)
* Pyrimidine ribonucleotide biosynthesis, UMP => UDP/UTP,CDP/CTP (M00052)
* Deoxyribonucleotide biosynthesis, ADP/GDP/CDP/UDP => dATP/dGTP/dCTP/dUTP (M00053)
* Pyrimidine deoxyribonucleotide biosynthesis, UDP => dTTP (M00938)
* Guanine ribonucleotide degradation, GMP => Urate (M00959)
* Adenine ribonucleotide degradation, AMP => Urate (M00958)
